One subsystem of AGORA2 Salmonella enterica subsp enterica serovar Agona str 33 A 05, a genome-scale metabolic model of Salmonella enterica subsp enterica serovar Agona str 33 A 05, version 2.01: 8 reactions and 18 genes.

reaction | equation | compartment | EC | gene rule | PMID
Aminobutyraldehyde Dehydrogenase | 4-Aminobutanal + H2O + NAD+ -> 4-Aminobutanoate + 2 H+ + NADH | cytosol | 1.2.1.-, 1.2.1.19, 1.2.1.3 | (WP_000183988.1 or WP_001097674.1 or WP_000153505.1 or WP_000985847.1 or WP_001075642.1 or SA33_RS08115) or SA33_RS15155 or (WP_000799940.1 or SA33_RS09950 or WP_001289141.1) | -
4-Aminobutyraldehyde:nad[c]+ oxidoreductase | 4-Aminobutanal + H2O + NADP+ <-> 4-Aminobutanoate + 2 H+ + NADPH | cytosol | 1.2.1.3 | WP_000183988.1 or WP_000153505.1 or WP_000985847.1 or WP_001075642.1 or SA33_RS08115 or WP_001097674.1 | -
Aspartate 1-Decarboxylase | L-aspartate + H+ -> beta-alanine + CO2 | cytosol | 4.1.1.11, 4.1.1.15 | 1265616.3.3926.peg | -
beta-Alanyl-N(pai)-methyl-L-histidine hydrolase | Anserine + H2O <-> 3-Methylhistidine + beta-alanine | cytosol | - | WP_000444529.1 | -
N-(D-1-carboxyethyl)-beta-alanine:NAD+ oxidoreductase(beta-alanine-forming) | beta-Alanopine + H2O + NAD+ <-> beta-alanine + H+ + NADH + Pyruvate | cytosol | - | SA33_RS08385 or WP_000624379.1 | -
N-Acetyl-beta-alanine amidohydrolase | H2O + N-Acetyl-beta-alanine <-> Acetate + beta-alanine | cytosol | - | SA33_RS27280 or WP_000271186.1 | -
beta-Alanyl-CoA cmmonia-lyase | beta-Alanyl-CoA <-> H+ + Ammonium + acryloyl-CoA(4-) | cytosol | - | SA33_RS21425 or WP_001230059.1 | -
Beta-Aminopropion Aldehyde:NAD+ Oxidoreductase | beta-Aminopropion aldehyde + H2O + NAD+ -> beta-alanine + 2 H+ + NADH | cytosol | - | WP_000985847.1 or WP_001075642.1 or SA33_RS08115 or WP_000153505.1 or WP_001097674.1 or WP_000183988.1 | -

Genes: WP_000183988.1, WP_001097674.1, WP_000153505.1, WP_000985847.1, WP_001075642.1, SA33_RS08115, SA33_RS15155, WP_000799940.1, SA33_RS09950, WP_001289141.1, 1265616.3.3926.peg, SA33_RS21425, WP_001230059.1, WP_000444529.1, SA33_RS08385, WP_000624379.1, SA33_RS27280, WP_000271186.1

Subsystem: Beta-alanine metabolism